One subsystem of 2807625.3 (emmamglass/PATHGENN), a genome-scale metabolic model of Staphylococcus sp. SM3655: 9 reactions and 16 genes.
The model file names no subsystems; reactions are grouped by the subsystem or pathway that their identifiers have in BiGG, VMH, KEGG or MetaCyc, so a group may be only a fragment of its pathway.
The model names genes by KEGG entries, such as suz:MS7_2675. These are probably homologs, not this organism's own genes.

1. Triacylglycerol acylhydrolase, EC 3.1.1.3
   Triglyceride + H2O <=> 1,2-Diacyl-sn-glycerol + Fatty acid + H+  (cytosol)
   Genes: suz:MS7_2675 or sau:SA0309

2. D-Glyceraldehyde:Nad+ Oxidoreductase, EC 1.2.1.3
   D-Glyceraldehyde + H2O + NAD => Glycerate + NADH + 2 H+  (cytosol)
   Genes: sam:MW1861 or sau:SA0162 or sam:MW2046

3. Diacylglycerol Acylhydrolase, EC 3.1.1.3, 3.1.1.79
   1,2-Diacyl-sn-glycerol + H2O <=> Carboxylic acid + Glyceride + H+  (cytosol)
   Genes: suz:MS7_2675 or sau:SA0309

4. Monoacylglycerol Acylhydrolase, EC 3.1.1.23, 3.1.1.79
   H2O + Glyceride <=> Carboxylic acid + H+ + Glycerol  (cytosol)
   Genes: thb:N186_08475 or dmt:DESME_01210 or snl:BJD96_10735

5. ATP:glycerol 3-phosphotransferase, EC 2.7.1.30
   ATP + Glycerol <=> ADP + H+ + Glycerol-3-phosphate  (cytosol)
   Genes: sac:SACOL1320

6. Phosphatidylglycerol:Membrane-Derived-Oligosaccharide-D-Glucose Glycerophosphotransferase, EC 2.7.8.20
   Phosphatidylglycerol + Diglucosyl-diacylglycerol <=> Glycerophosphoglycoglycerolipid + 1,2-Diacyl-sn-glycerol  (cytosol)
   Genes: sau:SA0674 or orn:DV701_17895

7. UDPglucose:1,2-diacylglycerol 3-D-glucosyltransferase, EC 2.4.1.157, 2.4.1.336
   UDP-glucose + 1,2-Diacyl-sn-glycerol <=> Glcbeta1->3acyl2Gro + UDP  (cytosol)
   Genes: sau:SA0875 or mbf:BHV42_03375

8. Diglucosyl diacylglycerol synthase, EC 2.4.1.-, 2.4.1.315
   Glcbeta1->3acyl2Gro + UDP-glucose <=> Diglucosyl-diacylglycerol + UDP  (cytosol)
   Genes: sau:SA0875

9. ATP:1,2-diacylglycerol 3-phosphotransferase, EC 2.7.1.107
   ATP + 1,2-Diacyl-sn-glycerol <=> ADP + H+ + 1,2-diacyl-sn-glycerol 3-phosphate  (cytosol)
   Genes: apr:Apre_0330 or pswu:SY83_10295 or sau:SA1714

Genes: suz:MS7_2675, sau:SA0309, sam:MW1861, sau:SA0162, sam:MW2046, sau:SA0674, orn:DV701_17895, sau:SA0875, mbf:BHV42_03375, apr:Apre_0330, pswu:SY83_10295, sau:SA1714, thb:N186_08475, dmt:DESME_01210, snl:BJD96_10735, sac:SACOL1320

Subsystem: Glycerolipid metabolism